Purine Nucleotides De Novo Biosynthesis (SMP0441132)

Organism: Haemophilus influenzae PittGG
Category: Metabolite Pathway / Metabolic
Propagated by homology from SMP0000927

Summary
The biosynthesis of purine nucleotides is a complex process that begins with a phosphoribosyl pyrophosphate. This compound interacts with water and L-glutamine through a amidophosphoribosyl transferase resulting in a pyrophosphate, L-glutamic acid and a 5-phosphoribosylamine. The latter compound proceeds to interact with a glycine through an ATP driven phosphoribosylamine-glycine ligase resulting in the addition of glycine to the compound. This reaction releases an ADP, a phosphate, a hydrogen ion and a N1-(5-phospho-β-D-ribosyl)glycinamide. The latter compound interacts with formic acid, through an ATP driven phosphoribosylglycinamide formyltransferase 2 resulting in a phosphate, an ADP, a hydrogen ion and a 5-phosphoribosyl-N-formylglycinamide. The latter compound interacts with L-glutamine, and water through an ATP-driven phosphoribosylformylglycinamide synthetase resulting in a release of a phosphate, an ADP, a hydrogen ion, a L-glutamic acid and a 2-(formamido)-N1-(5-phospho-D-ribosyl)acetamidine. The latter compound interacts with an ATP driven phosphoribosylformylglycinamide cyclo-ligase resulting in a release of ADP, a phosphate, a hydrogen ion and a 5-aminoimidazole ribonucleotide. The latter compound interacts with a hydrogen carbonate through an ATP driven N5-carboxyaminoimidazole ribonucleotide synthetase resulting in a release of a phosphate, an ADP, a hydrogen ion and a N5-carboxyaminoimidazole ribonucleotide.The latter compound then interacts with a N5-carboxyaminoimidazole ribonucleotide mutase resulting in a 5-amino-1-(5-phospho-D-ribosyl)imidazole-4-carboxylate. This compound interacts with an L-aspartic acid through an ATP driven phosphoribosylaminoimidazole-succinocarboxamide synthase resulting in a phosphate, an ADP, a hydrogen ion and a SAICAR. SAICAR interacts with an adenylosuccinate lyase resulting in a fumaric acid and an AICAR. AICAR interacts with a formyltetrahydrofolate through a AICAR transformylase / IMP cyclohydrolase resulting in a release of a tetrahydropterol mono-l-glutamate and a FAICAR. The latter compound, FAICAR, interacts in a reversible reaction through a AICAR transformylase / IMP cyclohydrolase resulting in a release of water and Inosinic acid. Inosinic acid can be metabolized to produce dGTP and dATP three different methods each. dGTP: Inosinic acid, water and NAD are processed by IMP dehydrogenase resulting in a release of NADH, a hydrogen ion and Xanthylic acid. Xanthylic acid interacts with L-glutamine, and water through an ATP driven GMP synthetase resulting in pyrophosphate, AMP, L-glutamic acid, a hydrogen ion and Guanosine monophosphate. The latter compound is the phosphorylated by reacting with an ATP driven guanylate kinase resulting in a release of ADP and a Gaunosine diphosphate. Guanosine diphosphate can be metabolized in three different ways: 1.-Guanosine diphosphate is phosphorylated by an ATP-driven nucleoside diphosphate kinase resulting in an ADP and a Guanosine triphosphate. This compound interacts with a reduced flavodoxin protein through a ribonucleoside-triphosphate reductase resulting in a oxidized flavodoxin a water moleculer and a dGTP 2.-Guanosine diphosphate interacts with a reduced NrdH glutaredoxin-like proteins through a ribonucleoside-diphosphate reductase 2 resulting in the release of an oxidized NrdH glutaredoxin-like protein, a water molecule and a dGDP. The dGDP is then phosphorylated by interacting with an ATP-driven nucleoside diphosphate kinase resulting in an ADP and dGTP. 3.-Guanosine diphosphate interacts with a reduced thioredoxin ribonucleoside diphosphate reductase 1 resulting in a release of a water molecule, an oxidized thioredoxin and a dGDP. The dGDP is then phosphorylated by interacting with an ATP-driven nucleoside diphosphate kinase resulting in an ADP and dGTP. dATP: Inosinic acid interacts with L-aspartic acid through an GTP driven adenylosuccinate synthase results in the release of GDP, a hydrogen ion, a phosphate and N(6)-(1,2-dicarboxyethyl)AMP. The latter compound is then cleaved by a adenylosuccinate lyase resulting in a fumaric acid and an Adenosine monophosphate. This compound is then phosphorylated by an adenylate kinase resulting in the release of ATP and an adenosine diphosphate. Adenosine diphosphate can be metabolized in three different ways: 1.-Adenosine diphosphate is involved in a reversible reaction by interacting with a hydrogen ion and a phosphate through a ATP synthase / thiamin triphosphate synthase resulting in a hydrogen ion, a water molecule and an Adenosine triphosphate. The adenosine triphosphate interacts with a reduced flavodoxin through a ribonucleoside-triphosphate reductase resulting in an oxidized flavodoxin, a water molecule and a dATP 2.- Adenosine diphosphate interacts with an reduced thioredoxin through a ribonucleoside diphosphate reductase 1 resulting in a release of a water molecule, a oxidized thioredoxin and a dADP. The dADP is then phosphorylated by a nucleoside diphosphate kinase resulting in the release of ADP and a dATP 3.- Adenosine diphosphate interacts with an reduced NrdH glutaredoxin-like protein through a ribonucleoside diphosphate reductase 2 resulting in a release of a water molecule, a oxidized glutaredoxin-like protein and a dADP. The dADP is then phosphorylated by a nucleoside diphosphate kinase resulting in the release of ADP and a dATP